A KEGG organism pathway
Organism: Agromyces aureus (Prokaryotes > Bacteria > Actinomycetota > Agromyces)
Genes are placed on KEGG's reference pathway by orthology. The organism may not use every step.

## Reaction sequence 1
1) ADP => dADP. dADP + Thioredoxin disulfide + H2O <=> Thioredoxin + ADP (R02017, EC 1.17.4.1). Catalysed by ribonucleoside-diphosphate reductase alpha chain: ATC03_03475; ribonucleoside-diphosphate reductase beta chain: ATC03_03480.
2) dADP <=> dATP. ATP + dADP <=> ADP + dATP (R01137, EC 2.7.4.6). Catalysed by nucleoside-diphosphate kinase: ATC03_09860.
3) New starting compound: GDP => dGDP. dGDP + Thioredoxin disulfide + H2O <=> GDP + Thioredoxin (R02019, EC 1.17.4.1). Catalysed by ribonucleoside-diphosphate reductase alpha chain: ATC03_03475; ribonucleoside-diphosphate reductase beta chain: ATC03_03480.
4) dGDP <=> dGTP. ATP + dGDP <=> ADP + dGTP (R01857, EC 2.7.4.6). Catalysed by nucleoside-diphosphate kinase: ATC03_09860.
5) New starting compound: CDP => dCDP. dCDP + Thioredoxin disulfide + H2O <=> Thioredoxin + CDP (R02024, EC 1.17.4.1). Catalysed by ribonucleoside-diphosphate reductase alpha chain: ATC03_03475; ribonucleoside-diphosphate reductase beta chain: ATC03_03480.
6) dCDP <=> dCTP. ATP + dCDP <=> ADP + dCTP (R02326, EC 2.7.4.6). Catalysed by nucleoside-diphosphate kinase: ATC03_09860.
7) New starting compound: UDP <=> dUDP. dUDP + Thioredoxin disulfide + H2O <=> Thioredoxin + UDP (R02018, EC 1.17.4.1). Catalysed by ribonucleoside-diphosphate reductase alpha chain: ATC03_03475; ribonucleoside-diphosphate reductase beta chain: ATC03_03480.
8) dUDP <=> dUTP. ATP + dUDP <=> ADP + dUTP (R02331, EC 2.7.4.6). Catalysed by nucleoside-diphosphate kinase: ATC03_09860.

## Reaction sequence 2
1) UDP <=> dUDP. Reaction R02018 (ATC03_03475, ATC03_03480), as in step 7 of reaction sequence 1.
2) dUDP <=> dUTP. Reaction R02331 (ATC03_09860), as in step 8 of reaction sequence 1.
3) dUTP => dUMP. dUTP + H2O <=> dUMP + Diphosphate (R02100, EC 3.6.1.23). Catalysed by dUTP diphosphatase: ATC03_09220.
4) dUMP => dTMP. dUMP + 5,10-Methylenetetrahydrofolate <=> Dihydrofolate + dTMP (R02101, EC 2.1.1.45). Catalysed by thymidylate synthase: ATC03_12730.
5) dTMP => dTDP. ATP + dTMP <=> ADP + dTDP (R02094, EC 2.7.4.9). Catalysed by dTMP kinase: ATC03_14940.
6) dTDP <=> dTTP. ATP + dTDP <=> ADP + dTTP (R02093, EC 2.7.4.6). Catalysed by nucleoside-diphosphate kinase: ATC03_09860.

## Reaction sequence 3
1) IMP => Xanthosine 5'-phosphate. IMP + NAD+ + H2O <=> Xanthosine 5'-phosphate + NADH + H+ (R01130, EC 1.1.1.205). Catalysed by IMP dehydrogenase: ATC03_15035, ATC03_15050.
2) Xanthosine 5'-phosphate => GMP. ATP + Xanthosine 5'-phosphate + Ammonia <=> AMP + Diphosphate + GMP (R01230, EC 6.3.5.2). Catalysed by GMP synthase (glutamine-hydrolysing): ATC03_01545, guaA (ATC03_15005), ATC03_15625. Alternatively: ATP + Xanthosine 5'-phosphate + L-Glutamine + H2O <=> AMP + Diphosphate + GMP + L-Glutamate (R01231, EC 6.3.5.2). Catalysed by GMP synthase (glutamine-hydrolysing): ATC03_01545, guaA, ATC03_15625.
3) GMP <=> GDP. ATP + GMP <=> ADP + GDP (R00332, EC 2.7.4.8). Catalysed by guanylate kinase: ATC03_09525.
4) GDP <=> GTP. ATP + GDP <=> ADP + GTP (R00330, EC 2.7.4.6). Catalysed by nucleoside-diphosphate kinase: ATC03_09860.

## Reaction sequence 4
1) UMP <=> UDP. ATP + UMP <=> ADP + UDP (R00158, EC 2.7.4.22). Catalysed by uridylate kinase: pyrH (ATC03_08525).
2) UDP <=> UTP. ATP + UDP <=> ADP + UTP (R00156, EC 2.7.4.6). Catalysed by nucleoside-diphosphate kinase: ATC03_09860.
3) UTP => CTP. ATP + UTP + Ammonia <=> ADP + Orthophosphate + CTP (R00571, EC 6.3.4.2). Catalysed by CTP synthase: ATC03_12380. Alternatively: ATP + UTP + L-Glutamine + H2O <=> ADP + Orthophosphate + CTP + L-Glutamate (R00573, EC 6.3.4.2). Catalysed by CTP synthase: ATC03_12380.
4) CTP <=> CDP. ATP + CDP <=> ADP + CTP (R00570, EC 2.7.4.6). Catalysed by nucleoside-diphosphate kinase: ATC03_09860.

## Reaction sequence 5 (genes listed for only part of it)
1) AMP => IMP. Reaction R00181. No gene is listed for this step.
2) IMP => Inosine. IMP + H2O <=> Inosine + Orthophosphate (R01126, EC 3.1.3.5). Catalysed by 5'-nucleotidase: ATC03_16115; 5'-nucleotidase: ATC03_18225.
3) From the substrate of step 1: AMP => Adenosine. AMP + H2O <=> Adenosine + Orthophosphate (R00183, EC 3.1.3.5). Catalysed by 5'-nucleotidase: ATC03_16115; 5'-nucleotidase: ATC03_18225.
4) Adenosine => Inosine. Adenosine + H2O <=> Inosine + Ammonia (R01560, EC 3.5.4.4). Catalysed by adenosine deaminase: ATC03_14365.
5) Inosine <=> Hypoxanthine. Inosine + Orthophosphate <=> Hypoxanthine + alpha-D-Ribose 1-phosphate (R01863, EC 2.4.2.1). Catalysed by purine-nucleoside phosphorylase: ATC03_14345.
6) Hypoxanthine => Xanthine. Hypoxanthine + NAD+ + H2O <=> Xanthine + NADH + H+ (R01768, EC 1.17.1.4). Catalysed by xanthine dehydrogenase small subunit: ATC03_05240; xanthine dehydrogenase large subunit: ATC03_05235.
7) Xanthine => Urate. Xanthine + NAD+ + H2O <=> Urate + NADH + H+ (R02103, EC 1.17.1.4). Catalysed by xanthine dehydrogenase small subunit: ATC03_05240; xanthine dehydrogenase large subunit: ATC03_05235.

## Reaction sequence 6
1) IMP => N6-(1,2-Dicarboxyethyl)-AMP. GTP + IMP + L-Aspartate <=> GDP + Orthophosphate + N6-(1,2-Dicarboxyethyl)-AMP (R01135, EC 6.3.4.4). Catalysed by adenylosuccinate synthase: ATC03_18000.
2) N6-(1,2-Dicarboxyethyl)-AMP => AMP. N6-(1,2-Dicarboxyethyl)-AMP <=> Fumarate + AMP (R01083, EC 4.3.2.2). Catalysed by adenylosuccinate lyase: ATC03_19445.
3) AMP <=> ADP. ATP + AMP <=> 2 ADP (R00127, EC 2.7.4.3). Catalysed by adenylate kinase: ATC03_15210.
4) ADP <=> ATP. ATP + NDP <=> ADP + Nucleoside triphosphate (R00331, EC 2.7.4.6). Catalysed by nucleoside-diphosphate kinase: ATC03_09860.

## Reaction sequence 7
1) GMP => Guanosine. GMP + H2O <=> Guanosine + Orthophosphate (R01227, EC 3.1.3.5). Catalysed by 5'-nucleotidase: ATC03_16115; 5'-nucleotidase: ATC03_18225.
2) Guanosine <=> Guanine. Guanosine + Orthophosphate <=> Guanine + alpha-D-Ribose 1-phosphate (R02147, EC 2.4.2.1). Catalysed by purine-nucleoside phosphorylase: ATC03_14345.
3) Guanine => Xanthine. Guanine + H2O <=> Xanthine + Ammonia (R01676, EC 3.5.4.3). Catalysed by guanine deaminase: ATC03_05215.
4) Xanthine => Urate. Reaction R02103 (ATC03_05240, ATC03_05235), as in step 7 of reaction sequence 5.

## Further reactions
Adenine <=> AMP. AMP + Diphosphate <=> Adenine + 5-Phospho-alpha-D-ribose 1-diphosphate (R00190, EC 2.4.2.7). Catalysed by adenine phosphoribosyltransferase: ATC03_17820.
Hypoxanthine => IMP. IMP + Diphosphate <=> Hypoxanthine + 5-Phospho-alpha-D-ribose 1-diphosphate (R01132, EC 2.4.2.8). Catalysed by hypoxanthine phosphoribosyltransferase: ATC03_15855.
GMP => IMP. IMP + Ammonia + NADP+ <=> GMP + NADPH + H+ (R01134, EC 1.7.1.7). Catalysed by GMP reductase: ATC03_13850.
dGTP => Deoxyguanosine. dGTP + H2O <=> Deoxyguanosine + Triphosphate (R01856, EC 3.1.5.1). Catalysed by dGTPase: ATC03_02820, ATC03_11230.
dGMP => Deoxyguanosine. dGMP + H2O <=> Deoxyguanosine + Orthophosphate (R01968, EC 3.1.3.5). Catalysed by 5'-nucleotidase: ATC03_16115; 5'-nucleotidase: ATC03_18225.
Deoxyguanosine <=> Guanine. Deoxyguanosine + Orthophosphate <=> Guanine + 2-Deoxy-D-ribose 1-phosphate (R01969, EC 2.4.2.1). Catalysed by purine-nucleoside phosphorylase: ATC03_14345.
Guanine => GMP. GMP + Diphosphate <=> Guanine + 5-Phospho-alpha-D-ribose 1-diphosphate (R01229, EC 2.4.2.8). Catalysed by hypoxanthine phosphoribosyltransferase: ATC03_15855.
dGMP <=> dGDP. ATP + dGMP <=> ADP + dGDP (R02090, EC 2.7.4.8). Catalysed by guanylate kinase: ATC03_09525.
Uracil => UMP. UMP + Diphosphate <=> Uracil + 5-Phospho-alpha-D-ribose 1-diphosphate (R00966, EC 2.4.2.9). Catalysed by uracil phosphoribosyltransferase: ATC03_01535; pyrimidine operon attenuation protein / uracil phosphoribosyltransferase: ATC03_09490.
UMP => Uridine. UMP + H2O <=> Uridine + Orthophosphate (R00963, EC 3.1.3.5). Catalysed by 5'-nucleotidase: ATC03_16115; 5'-nucleotidase: ATC03_18225.
Uridine => Uracil. Uridine + H2O <=> Uracil + D-Ribose (R01080, EC 3.2.2.3). Catalysed by inosine/uridine nucleosidase: ATC03_18235.
CMP => Cytidine. CMP + H2O <=> Cytidine + Orthophosphate (R00511, EC 3.1.3.5). Catalysed by 5'-nucleotidase: ATC03_16115; 5'-nucleotidase: ATC03_18225.
CMP <=> CDP. ATP + CMP <=> ADP + CDP (R00512, EC 2.7.4.25). Catalysed by CMP/dCMP kinase: ATC03_12340.
Cytidine => Uridine. Cytidine + H2O <=> Uridine + Ammonia (R01878, EC 3.5.4.5). Catalysed by cytidine deaminase: ATC03_14375.
dUMP => dUDP. ATP + dUMP <=> ADP + dUDP (R02098, EC 2.7.4.9). Catalysed by dTMP kinase: ATC03_14940.
dUMP => Deoxyuridine. dUMP + H2O <=> Deoxyuridine + Orthophosphate (R02102, EC 3.1.3.5). Catalysed by 5'-nucleotidase: ATC03_16115; 5'-nucleotidase: ATC03_18225.
Deoxyuridine => dUMP. ATP + Deoxyuridine <=> ADP + dUMP (R02099, EC 2.7.1.21). Catalysed by thymidine kinase: ATC03_05560.
dCMP => Deoxycytidine. dCMP + H2O <=> Deoxycytidine + Orthophosphate (R01664, EC 3.1.3.5). Catalysed by 5'-nucleotidase: ATC03_16115; 5'-nucleotidase: ATC03_18225.
dCMP <=> dCDP. ATP + dCMP <=> ADP + dCDP (R01665, EC 2.7.4.25). Catalysed by CMP/dCMP kinase: ATC03_12340.
Deoxycytidine => Deoxyuridine. Deoxycytidine + H2O <=> Deoxyuridine + Ammonia (R02485, EC 3.5.4.5). Catalysed by cytidine deaminase: ATC03_14375.
dCTP => dUTP. dCTP + H2O <=> dUTP + Ammonia (R02325, EC 3.5.4.13). Catalysed by dCTP deaminase: ATC03_19170.
dTMP => Thymidine. dTMP + H2O <=> Thymidine + Orthophosphate (R01569, EC 3.1.3.5). Catalysed by 5'-nucleotidase: ATC03_16115; 5'-nucleotidase: ATC03_18225.
Thymidine => dTMP. ATP + Thymidine <=> ADP + dTMP (R01567, EC 2.7.1.21). Catalysed by thymidine kinase: ATC03_05560.
Thymidine <=> Thymine. Thymidine + Orthophosphate <=> Thymine + 2-Deoxy-D-ribose 1-phosphate (R01570, EC 2.4.2.4). Catalysed by thymidine phosphorylase: ATC03_14370.
dTTP => dTMP. dTTP + H2O <=> dTMP + Diphosphate (R11323, EC 3.6.1.-). Catalysed by nucleoside triphosphate pyrophosphatase: ATC03_14320.
Inosine => Hypoxanthine. Inosine + H2O <=> Hypoxanthine + D-Ribose (R01770, EC 3.2.2.2). Catalysed by inosine/uridine nucleosidase: ATC03_18235.
Adenosine <=> Adenine. Adenosine + Orthophosphate <=> Adenine + alpha-D-Ribose 1-phosphate (R01561, EC 2.4.2.1). Catalysed by purine-nucleoside phosphorylase: ATC03_14345.
Xanthine => Xanthosine 5'-phosphate. Xanthosine 5'-phosphate + Diphosphate <=> Xanthine + 5-Phospho-alpha-D-ribose 1-diphosphate (R02142, EC 2.4.2.8). Catalysed by hypoxanthine phosphoribosyltransferase: ATC03_15855.
Xanthosine 5'-phosphate => Xanthosine. Xanthosine 5'-phosphate + H2O <=> Xanthosine + Orthophosphate (R02719, EC 3.1.3.5). Catalysed by 5'-nucleotidase: ATC03_16115; 5'-nucleotidase: ATC03_18225.
Xanthosine <=> Xanthine. Xanthosine + Orthophosphate <=> Xanthine + alpha-D-Ribose 1-phosphate (R02297, EC 2.4.2.1). Catalysed by purine-nucleoside phosphorylase: ATC03_14345.
UTP => UMP. UTP + H2O <=> UMP + Diphosphate (R00662, EC 3.6.1.-). Catalysed by nucleoside triphosphate pyrophosphatase: ATC03_14320.
CTP => CMP. CTP + H2O <=> CMP + Diphosphate (R00515, EC 3.6.1.-). Catalysed by nucleoside triphosphate pyrophosphatase: ATC03_14320.
XTP => Xanthosine 5'-phosphate. XTP + H2O <=> Xanthosine 5'-phosphate + Diphosphate (R02720, EC 3.6.1.66). Catalysed by XTP/dITP diphosphohydrolase: ATC03_07695.
dIDP <=> dITP. ATP + dIDP <=> ADP + dITP (R03530, EC 2.7.4.6). Catalysed by nucleoside-diphosphate kinase: ATC03_09860.
dITP => 2'-Deoxyinosine 5'-phosphate. dITP + H2O <=> 2'-Deoxyinosine 5'-phosphate + Diphosphate (R03531, EC 3.6.1.66). Catalysed by XTP/dITP diphosphohydrolase: ATC03_07695.
2'-Deoxyinosine 5'-phosphate => Deoxyinosine. 2'-Deoxyinosine 5'-phosphate + H2O <=> Deoxyinosine + Orthophosphate (R12958, EC 3.1.3.5). Catalysed by 5'-nucleotidase: ATC03_16115; 5'-nucleotidase: ATC03_18225.
Deoxyinosine <=> Hypoxanthine. Deoxyinosine + Orthophosphate <=> Hypoxanthine + 2-Deoxy-D-ribose 1-phosphate (R02748, EC 2.4.2.1). Catalysed by purine-nucleoside phosphorylase: ATC03_14345.
IDP <=> ITP. ATP + IDP <=> ADP + ITP (R00722, EC 2.7.4.6). Catalysed by nucleoside-diphosphate kinase: ATC03_09860.
dAMP <=> dADP. ATP + dAMP <=> ADP + dADP (R01547, EC 2.7.4.3). Catalysed by adenylate kinase: ATC03_15210.
dAMP => Deoxyadenosine. dAMP + H2O <=> Deoxyadenosine + Orthophosphate (R02088, EC 3.1.3.5). Catalysed by 5'-nucleotidase: ATC03_16115; 5'-nucleotidase: ATC03_18225.
Deoxyadenosine => Deoxyinosine. Deoxyadenosine + H2O <=> Deoxyinosine + Ammonia (R02556, EC 3.5.4.4). Catalysed by adenosine deaminase: ATC03_14365.
Deoxyadenosine <=> Adenine. Deoxyadenosine + Orthophosphate <=> Adenine + 2-Deoxy-D-ribose 1-phosphate (R02557, EC 2.4.2.1). Catalysed by purine-nucleoside phosphorylase: ATC03_14345.

Name of this pathway: Nucleotide metabolism - Agromyces aureus
KEGG pathway agy01232
Class: Pathway map

## Modules complete in this genome
Adenine ribonucleotide biosynthesis, IMP => ADP,ATP (M00049)
Guanine ribonucleotide biosynthesis, IMP => GDP,GTP (M00050)
Pyrimidine ribonucleotide biosynthesis, UMP => UDP/UTP,CDP/CTP (M00052)
Deoxyribonucleotide biosynthesis, ADP/GDP/CDP/UDP => dATP/dGTP/dCTP/dUTP (M00053)
Pyrimidine deoxyribonucleotide biosynthesis, UDP => dTTP (M00938)
Guanine ribonucleotide degradation, GMP => Urate (M00959)
Adenine ribonucleotide degradation, AMP => Urate (M00958)
